AGORA2 Staphylococcus aureus subsp aureus H29: Transport, extracellular (part 1 of 2)
Organism: Staphylococcus aureus subsp aureus H29
179 reactions and 144 genes.

- 2-Oxobutanoate [extracellular space] + H+ [extracellular space] <=> 2-Oxobutanoate [cytosol] + H+ [cytosol]. 2-Oxobutanoate transport via proton symport, reversible, no gene assigned.
- Acetaldehyde [extracellular space] <=> Acetaldehyde [cytosol]. Acetaldehyde Reversible Transport, no gene assigned.
- N-acetyl-D-glucosamine [extracellular space] + Phosphoenolpyruvate [cytosol] => N-acetyl-D-glucosamine 6-phosphate(2-) [cytosol] + Pyruvate [cytosol]. N-Acetyl-D-glucosamine transport via PEP:Pyr PTS (EC 2.7.1.69), encoded by unknown gene and D835_RS0102345 and (D835_RS0108925 or D835_RS0100745) and (D835_RS0108925 or D835_RS0100745).
- N-acetylneuraminate [extracellular space] + ATP [cytosol] + H2O [cytosol] => N-acetylneuraminate [cytosol] + ADP [cytosol] + H+ [cytosol] + phosphate [cytosol]. N-acetylneuraminic acid uptake via ABC transporter, no gene assigned.
- (R)-Acetoin [extracellular space] <=> (R)-Acetoin [cytosol]. R acetoin diffusion, no gene assigned.
- Acetate [extracellular space] <=> Acetate [cytosol]. acetate transporter, no gene assigned.
- Adenosine [extracellular space] + H+ [extracellular space] <=> Adenosine [cytosol] + H+ [cytosol]. Adenosine Transport Cnt3, encoded by D835_RS0112930.
- 2-Oxoglutarate [extracellular space] + H+ [extracellular space] <=> 2-Oxoglutarate [cytosol] + H+ [cytosol]. 2-oxoglutarate reversible transport via symport, encoded by D835_RS0111720.
- L-alanyl-L-aspartate [extracellular space] + ATP [cytosol] + H2O [cytosol] => ADP [cytosol] + L-alanyl-L-aspartate [cytosol] + H+ [cytosol] + phosphate [cytosol]. L-alanyl-L-aspartate transport via ABC system, encoded by (D835_RS0115025 or D835_RS0115005) or (D835_RS0115035 or D835_RS0114995) or (D835_RS0115000 or D835_RS0115020) or D835_RS0105455 or (D835_RS0100590 or D835_RS0115015 or D835_RS0115010).
- L-alanyl-L-glutamine [extracellular space] + ATP [cytosol] + H2O [cytosol] => ADP [cytosol] + L-alanyl-L-glutamine [cytosol] + H+ [cytosol] + phosphate [cytosol]. L-alanyl-L-glutamine transport via ABC system, encoded by (D835_RS0115025 or D835_RS0115005) or (D835_RS0114995 or D835_RS0115035) or (D835_RS0115020 or D835_RS0115000) or D835_RS0105455 or (D835_RS0100590 or D835_RS0115015 or D835_RS0115010).
- L-alanyl-L-glutamate [extracellular space] + ATP [cytosol] + H2O [cytosol] => ADP [cytosol] + L-alanyl-L-glutamate [cytosol] + H+ [cytosol] + phosphate [cytosol]. L-alanyl-L-glutamate transport via ABC system, encoded by (D835_RS0115025 or D835_RS0115005) or (D835_RS0115035 or D835_RS0114995) or (D835_RS0115020 or D835_RS0115000) or D835_RS0105455 or (D835_RS0115010 or D835_RS0115015 or D835_RS0100590).
- L-alanylglycine [extracellular space] + ATP [cytosol] + H2O [cytosol] => ADP [cytosol] + L-alanylglycine [cytosol] + H+ [cytosol] + phosphate [cytosol]. L-alanylglycine transport via ABC system, encoded by (D835_RS0115005 or D835_RS0115025) or (D835_RS0114995 or D835_RS0115035) or (D835_RS0115020 or D835_RS0115000) or D835_RS0105455 or (D835_RS0115010 or D835_RS0100590 or D835_RS0115015).
- L-alanyl-L-histidine [extracellular space] + ATP [cytosol] + H2O [cytosol] => ADP [cytosol] + L-alanyl-L-histidine [cytosol] + H+ [cytosol] + phosphate [cytosol]. L-alanyl-L-histidine transport via ABC system, encoded by (D835_RS0115005 or D835_RS0115025) or (D835_RS0115035 or D835_RS0114995) or (D835_RS0115020 or D835_RS0115000) or D835_RS0105455 or (D835_RS0115010 or D835_RS0115015 or D835_RS0100590).
- L-alanyl-L-leucine [extracellular space] + ATP [cytosol] + H2O [cytosol] => ADP [cytosol] + L-alanyl-L-leucine [cytosol] + H+ [cytosol] + phosphate [cytosol]. L-alanyl-L-leucine transport via ABC system, encoded by (D835_RS0115025 or D835_RS0115005) or (D835_RS0115035 or D835_RS0114995) or (D835_RS0115000 or D835_RS0115020) or D835_RS0105455 or (D835_RS0115010 or D835_RS0100590 or D835_RS0115015).
- L-alanine [extracellular space] <=> L-alanine [cytosol]. Transport of Alanine via Pat4, encoded by 1258575.3.1010.peg or 1258575.3.1618.peg.
- L-alanyl-L-threonine [extracellular space] + ATP [cytosol] + H2O [cytosol] => ADP [cytosol] + L-alanyl-L-threonine [cytosol] + H+ [cytosol] + phosphate [cytosol]. L-alanyl-L-threonine transport via ABC system, encoded by (D835_RS0115025 or D835_RS0115005) or (D835_RS0115035 or D835_RS0114995) or (D835_RS0115000 or D835_RS0115020) or D835_RS0105455 or (D835_RS0115015 or D835_RS0100590 or D835_RS0115010).
- L-alanine [extracellular space] + H+ [extracellular space] => L-alanine [cytosol] + H+ [cytosol]. L-alanine transport in via proton symport, encoded by D835_RS0105230.
- L-alanine [extracellular space] + Sodium [extracellular space] => L-alanine [cytosol] + Sodium [cytosol]. Alanine-Sodium Symporter, encoded by D835_RS0100200.
- Arbutin [extracellular space] + Phosphoenolpyruvate [cytosol] => Arbutin 6-phosphate [cytosol] + Pyruvate [cytosol]. arbutin transport via PEP:Pyr PTS, encoded by D835_RS0102345 and unknown genes.
- L-arabinose [extracellular space] + ATP [cytosol] + H2O [cytosol] => ADP [cytosol] + L-arabinose [cytosol] + H+ [cytosol] + phosphate [cytosol]. L-arabinose transport via ABC system (EC 3.6.3.17), encoded by D835_RS0112440.
- L-arginine [extracellular space] + ATP [cytosol] + H2O [cytosol] => ADP [cytosol] + L-arginine [cytosol] + H+ [cytosol] + phosphate [cytosol]. L-arginine transport via ABC system (EC 3.6.3.21), encoded by 1258575.3.1462_30.peg.
- L-arginine [extracellular space] + Ornithine [cytosol] <=> L-arginine [cytosol] + Ornithine [extracellular space]. Y+Lat2 Utilized Transport, encoded by 1258575.3.1714.peg or 1258575.3.2132.peg or 1258575.3.749.peg.
- Arsenobetaine [extracellular space] + ATP [cytosol] + H2O [cytosol] => ADP [cytosol] + Arsenobetaine [cytosol] + H+ [cytosol] + phosphate [cytosol]. arsenobetaine transport in via ABC system, encoded by unknown genes and D835_RS0103495.
- Arsenobetaine [extracellular space] + H+ [extracellular space] <=> Arsenobetaine [cytosol] + H+ [cytosol]. arsenobetaine transport in via proton symport, encoded by D835_RS0106975 or D835_RS0105185.
- arsenite [extracellular space] <=> arsenite [cytosol]. arsenite transport via diffusion, encoded by D835_RS0108670.
- arsenate [extracellular space] <=> arsenate [cytosol]. Arsenate transport via permease, encoded by D835_RS0108670.
- L-aspartate [extracellular space] + H+ [extracellular space] <=> L-aspartate [cytosol] + H+ [cytosol]. L-aspartate reversible transport via proton symport, encoded by D835_RS0105940.
- ATP [cytosol] + Biotin [extracellular space] + H2O [cytosol] => ADP [cytosol] + Biotin [cytosol] + H+ [cytosol] + phosphate [cytosol]. Biotin transport via ABC system, no gene assigned.
- Benzamide [extracellular space] + H+ [extracellular space] <=> Benzamide [cytosol] + H+ [cytosol]. Benzamide transport via proton symport, no gene assigned.
- benzoate [cytosol] => benzoate [extracellular space]. beta-glucuronidase reaction product export Benzoate, no gene assigned.
- calcium(2+) [extracellular space] + H+ [cytosol] => calcium(2+) [cytosol] + H+ [extracellular space]. Calcium transport via proton antiport, irreversible, no gene assigned.
- ATP [cytosol] + Cadmium [cytosol] + H2O [cytosol] => ADP [cytosol] + Cadmium [extracellular space] + H+ [cytosol] + phosphate [cytosol]. cadmium transport out via ABC system (EC 3.6.3.3, 3.6.3.46), encoded by D835_RS0107490.
- ATP [cytosol] + L-cysteinylglycine [extracellular space] + H2O [cytosol] => ADP [cytosol] + L-cysteinylglycine [cytosol] + H+ [cytosol] + phosphate [cytosol]. L-cysteinylglycine transport via ABC system, encoded by (D835_RS0115005 or D835_RS0115025) or (D835_RS0114995 or D835_RS0115035) or (D835_RS0115020 or D835_RS0115000) or D835_RS0105455 or (D835_RS0115015 or D835_RS0100590 or D835_RS0115010).
- ATP [cytosol] + Choline [extracellular space] + H2O [cytosol] => ADP [cytosol] + Choline [cytosol] + H+ [cytosol] + phosphate [cytosol]. choline transport via ABC system, encoded by (D835_RS0105560 and D835_RS0105570 and D835_RS0105575 and D835_RS0105565) or D835_RS0103500.
- Choline [extracellular space] + H+ [extracellular space] <=> Choline [cytosol] + H+ [cytosol]. choline transport via proton symport, reversible, encoded by D835_RS0107105.
- ATP [cytosol] + Choline sulfate [extracellular space] + H2O [cytosol] => ADP [cytosol] + Choline sulfate [cytosol] + H+ [cytosol] + phosphate [cytosol]. Choline ABC transport, encoded by D835_RS0105560 and D835_RS0105565 and D835_RS0105570 and D835_RS0105575.
- CO2 [extracellular space] <=> CO2 [cytosol]. CO2 Transporter via Diffusion, no gene assigned.
- Co2+ [cytosol] <=> Co2+ [extracellular space]. cobalt transport in/out via permease (no H+), encoded by D835_RS0106135 or D835_RS0105970.
- ATP [cytosol] + L-Carnitine [extracellular space] + H2O [cytosol] => ADP [cytosol] + L-Carnitine [cytosol] + H+ [cytosol] + phosphate [cytosol]. L-carnitine transport via ABC system, encoded by D835_RS0105575 and D835_RS0105570 and D835_RS0105565 and D835_RS0105560.
- ATP [cytosol] + crotonobetaine [extracellular space] + H2O [cytosol] => ADP [cytosol] + crotonobetaine [cytosol] + H+ [cytosol] + phosphate [cytosol]. Crotono-betaine ABC transport, encoded by unknown gene and D835_RS0103495 and unknown gene.
- ATP [cytosol] + L-cysteine [extracellular space] + H2O [cytosol] => ADP [cytosol] + L-cysteine [cytosol] + H+ [cytosol] + phosphate [cytosol]. L-cysteine transport via ABC system (EC 3.6.3.21), encoded by D835_RS0105785.
- Cytidine [extracellular space] + H+ [extracellular space] => Cytidine [cytosol] + H+ [cytosol]. cytidine transport in via proton symport, encoded by D835_RS0112930.
- Cytidine [extracellular space] + Sodium [extracellular space] => Cytidine [cytosol] + Sodium [cytosol]. Cytidine Transport in via Sodium Symport, encoded by D835_RS0110040.
- Diacetyl [cytosol] + H+ [extracellular space] => Diacetyl [extracellular space] + H+ [cytosol]. diacetyl transport out via proton antiport, no gene assigned.
- 2-deoxyadenosine [extracellular space] + H+ [extracellular space] <=> 2-deoxyadenosine [cytosol] + H+ [cytosol]. deoxyadenosine transport in via proton symport reversible, encoded by unknown gene and D835_RS0112930.
- D-alanine [extracellular space] + H+ [extracellular space] <=> D-alanine [cytosol] + H+ [cytosol]. D-Alanine Transport via Proton Symport, encoded by (D835_RS0105625 or D835_RS0109085) or D835_RS0105230 or ((D835_RS0105625 or D835_RS0109085) and unknown gene).
- Deoxycytidine [extracellular space] + H+ [extracellular space] <=> Deoxycytidine [cytosol] + H+ [cytosol]. deoxycytidine transport in via proton symport reversible, encoded by D835_RS0112930.
- ATP [cytosol] + Gemcitabine [extracellular space] + H2O [cytosol] => ADP [cytosol] + Gemcitabine [cytosol] + H+ [cytosol] + phosphate [cytosol]. Gemcitabine (2,2-difluorodeoxycytidine) Purine nucleoside ABC transporter, no gene assigned.
- 2,2-Difluorodeoxyuridine [cytosol] => 2,2-Difluorodeoxyuridine [extracellular space]. 2,2-Difluorodeoxyuridine export, no gene assigned.
- Deoxyguanosine [extracellular space] + H+ [extracellular space] => Deoxyguanosine [cytosol] + H+ [cytosol]. deoxyguanosine transport in via proton symport, encoded by D835_RS0112930.
- Deoxyinosine [extracellular space] + H+ [extracellular space] => Deoxyinosine [cytosol] + H+ [cytosol]. deoxyinosine transport in via proton symport, encoded by D835_RS0112930.
- ATP [cytosol] + 2-deoxy-D-ribose [extracellular space] + H2O [cytosol] => ADP [cytosol] + 2-deoxy-D-ribose [cytosol] + H+ [cytosol] + phosphate [cytosol]. Deoxyribose transport via ABC system, encoded by unknown gene and D835_RS0109820 and unknown genes.
- H+ [extracellular space] + D-serine [extracellular space] <=> H+ [cytosol] + D-serine [cytosol]. d_Serine transport via proton symport, encoded by D835_RS0105625 or D835_RS0109085.
- Deoxyuridine [extracellular space] + H+ [extracellular space] => Deoxyuridine [cytosol] + H+ [cytosol]. deoxyuridine transport in via proton symport, encoded by D835_RS0112930.
- H+ [extracellular space] + D-lactate [extracellular space] <=> H+ [cytosol] + D-lactate [cytosol]. D-Lactate Transport via Proton Symport, no gene assigned.
- Ethanol [extracellular space] + H+ [extracellular space] <=> Ethanol [cytosol] + H+ [cytosol]. ethanol reversible transport via proton symport, no gene assigned.
- L-Fucose 1-phosphate [extracellular space] + 2 phosphate [cytosol] <=> L-Fucose 1-phosphate [cytosol] + 2 phosphate [extracellular space]. Fucose 1-phosphate transport via phosphate antiport, encoded by D835_RS0112480.
- ATP [cytosol] + Fe2+ [extracellular space] + H2O [cytosol] => ADP [cytosol] + Fe2+ [cytosol] + H+ [cytosol] + phosphate [cytosol]. iron (II) transport via ABC system, encoded by D835_RS0107280 or D835_RS0107530.
- ATP [cytosol] + Fe3+ [extracellular space] + H2O [cytosol] => ADP [cytosol] + Fe3+ [cytosol] + H+ [cytosol] + phosphate [cytosol]. iron (III) transport via ABC system (EC 3.6.3.30), no gene assigned.
- Fe3+ [extracellular space] => Fe3+ [cytosol]. iron III transport, encoded by D835_RS0110195 and D835_RS0110200.
- ATP [cytosol] + Ferrichrome [extracellular space] + H2O [cytosol] => ADP [cytosol] + Ferrichrome [cytosol] + H+ [cytosol] + phosphate [cytosol]. Ferrichrome transport via ABC module, encoded by ((D835_RS0103575 or D835_RS0103570) and D835_RS0103585 and D835_RS0103580) or unknown genes and D835_RS0103110) or (D835_RS0102805 and D835_RS0102800) or (D835_RS0113565 or D835_RS0100335 or D835_RS0102795).
- ATP [cytosol] + 2 Citrate [extracellular space] + Fe3+ [extracellular space] + H2O [cytosol] => ADP [cytosol] + 2 Citrate [cytosol] + Fe3+ [cytosol] + H+ [cytosol] + phosphate [cytosol]. iron (III) dicitrate transport via ABC system, encoded by D835_RS0107890.
- ATP [cytosol] + Folate [cytosol] + H2O [cytosol] => ADP [cytosol] + Folate [extracellular space] + H+ [cytosol] + phosphate [cytosol]. Folate Transport by ABCa11, encoded by 1258575.3.1227_27.peg.
- Formate [extracellular space] + H+ [extracellular space] <=> Formate [cytosol] + H+ [cytosol]. formate transport in via proton symport, encoded by D835_RS0105845 or D835_RS0109995.
- D-Fructose [extracellular space] + Phosphoenolpyruvate [cytosol] => D-Fructose 1-phosphate [cytosol] + Pyruvate [cytosol]. D-fructose transport via PEP:Pyr PTS, encoded by unknown gene and D835_RS0102345 and D835_RS0103375 and D835_RS0103375 and D835_RS0103375.
- D-Glucose 6-phosphate [extracellular space] + 2 phosphate [cytosol] => D-Glucose 6-phosphate [cytosol] + 2 phosphate [extracellular space]. Glucose-6-phosphate transport via phosphate antiport, encoded by D835_RS0112480.
- galactitol [extracellular space] + Phosphoenolpyruvate [cytosol] => Galactitol 1-phosphate [cytosol] + Pyruvate [cytosol]. Galactitol transport via PEP:Pyr PTS, encoded by D835_RS0100655 and D835_RS0100650 and D835_RS0102345 and unknown gene and D835_RS0100645.
- ATP [cytosol] + D-Galactose [extracellular space] + H2O [cytosol] => ADP [cytosol] + D-Galactose [cytosol] + H+ [cytosol] + phosphate [cytosol]. D-galactose transport via ABC system (EC 3.6.3.17), no gene assigned.
- D-Glucosamine [extracellular space] + Phosphoenolpyruvate [cytosol] => D-Glucosamine 6-phosphate [cytosol] + Pyruvate [cytosol]. D-glucosamine transport via PEP:Pyr PTS, encoded by unknown gene and D835_RS0102345.
- ATP [cytosol] + gamma-butyrobetaine [extracellular space] + H2O [cytosol] => ADP [cytosol] + gamma-butyrobetaine [cytosol] + H+ [cytosol] + phosphate [cytosol]. gbbtn[c] ABC transport, encoded by unknown gene and D835_RS0103495 and unknown gene.
- D-gluconate [extracellular space] + H+ [extracellular space] <=> D-gluconate [cytosol] + H+ [cytosol]. D-gluconate transport via proton symport, reversible, encoded by D835_RS0107775.
- ATP [cytosol] + D-glucose [extracellular space] + H2O [cytosol] => ADP [cytosol] + D-glucose [cytosol] + H+ [cytosol] + phosphate [cytosol]. D-glucose transport via ABC system (EC 3.6.3.17), encoded by D835_RS0112440.
- D-glucose [extracellular space] + Phosphoenolpyruvate [cytosol] => D-Glucose 6-phosphate [cytosol] + Pyruvate [cytosol]. D-glucose transport via PEP:Pyr PTS, encoded by ((D835_RS0107590 or D835_RS0112315) and (D835_RS0112615 or D835_RS0107590 or D835_RS0112315) and (D835_RS0112315 or D835_RS0107590)) or ((D835_RS0112315 or D835_RS0107590) and unknown gene and D835_RS0102345 and (D835_RS0107590 or D835_RS0112315) and (D835_RS0107590 or D835_RS0112615 or D835_RS0112315)) or (D835_RS0100625 and D835_RS0100625).
- ATP [cytosol] + L-glutamine [extracellular space] + H2O [cytosol] => ADP [cytosol] + L-glutamine [cytosol] + H+ [cytosol] + phosphate [cytosol]. L-glutamine transport via ABC system (EC 3.6.3.21), encoded by 1258575.3.1463_24.peg.
- ATP [cytosol] + L-glutamate [extracellular space] + H2O [cytosol] => ADP [cytosol] + L-glutamate [cytosol] + H+ [cytosol] + phosphate [cytosol]. L-glutamate transport via ABC system (EC 3.6.3.21), encoded by D835_RS0108155.
- L-glutamate [extracellular space] + H+ [extracellular space] <=> L-glutamate [cytosol] + H+ [cytosol]. L-glutamate transport via proton symport, reversible, encoded by D835_RS0105940.
- ATP [cytosol] + Glycyl-L-asparagine [extracellular space] + H2O [cytosol] => ADP [cytosol] + Glycyl-L-asparagine [cytosol] + H+ [cytosol] + phosphate [cytosol]. Glycyl-L-asparagine transport via ABC system, encoded by (D835_RS0115025 or D835_RS0115005) or (D835_RS0114995 or D835_RS0115035) or (D835_RS0115020 or D835_RS0115000) or D835_RS0105455 or (D835_RS0115015 or D835_RS0100590 or D835_RS0115010).
- ATP [cytosol] + Glycyl-L-aspartate [extracellular space] + H2O [cytosol] => ADP [cytosol] + Glycyl-L-aspartate [cytosol] + H+ [cytosol] + phosphate [cytosol]. Glycyl-L-aspartate transport via ABC system, encoded by (D835_RS0115025 or D835_RS0115005) or (D835_RS0115035 or D835_RS0114995) or (D835_RS0115020 or D835_RS0115000) or D835_RS0105455 or (D835_RS0115015 or D835_RS0100590 or D835_RS0115010).
- ATP [cytosol] + glycine betaine [extracellular space] + H2O [cytosol] => ADP [cytosol] + glycine betaine [cytosol] + H+ [cytosol] + phosphate [cytosol]. Glycine betaine transport via ABC system, encoded by (unknown gene and D835_RS0103495 and unknown gene) or D835_RS0103495.
- glycine betaine [extracellular space] + H+ [extracellular space] <=> glycine betaine [cytosol] + H+ [cytosol]. Glycine betaine transport via proton symport, reversible, encoded by D835_RS0105185 or D835_RS0106975.
- Glycerol 3-phosphate [extracellular space] + H+ [extracellular space] => Glycerol 3-phosphate [cytosol] + H+ [cytosol]. glycerol-3-phosphate transport in via proton symport irreversible, encoded by D835_RS0110160.
- ATP [cytosol] + Gly-Cys [extracellular space] + H2O [cytosol] => ADP [cytosol] + Gly-Cys [cytosol] + H+ [cytosol] + phosphate [cytosol]. Gly-Cys ABC transporter, encoded by (D835_RS0115025 or D835_RS0115005) or (D835_RS0115035 or D835_RS0114995) or (D835_RS0115000 or D835_RS0115020) or D835_RS0105455 or (D835_RS0115015 or D835_RS0100590 or D835_RS0115010).
- Glycerol [cytosol] <=> Glycerol [extracellular space]. Glycerol Transport via Channel, encoded by D835_RS0104885.
- ATP [cytosol] + Glycyl-L-glutamine [extracellular space] + H2O [cytosol] => ADP [cytosol] + Glycyl-L-glutamine [cytosol] + H+ [cytosol] + phosphate [cytosol]. Glycyl-L-glutamine transport via ABC system, encoded by (D835_RS0115005 or D835_RS0115025) or (D835_RS0115035 or D835_RS0114995) or (D835_RS0115000 or D835_RS0115020) or D835_RS0105455 or (D835_RS0115010 or D835_RS0100590 or D835_RS0115015).
- ATP [cytosol] + Glycyl-L-glutamate [extracellular space] + H2O [cytosol] => ADP [cytosol] + Glycyl-L-glutamate [cytosol] + H+ [cytosol] + phosphate [cytosol]. Glycyl-L-glutamate transport via ABC system, encoded by (D835_RS0115025 or D835_RS0115005) or (D835_RS0114995 or D835_RS0115035) or (D835_RS0115020 or D835_RS0115000) or D835_RS0105455 or (D835_RS0115015 or D835_RS0100590 or D835_RS0115010).
- Glycylleucine [extracellular space] + H+ [extracellular space] => Glycylleucine [cytosol] + H+ [cytosol]. Transport of Glycylleucine by the Apical Pept1 Amino Acid Transporters, encoded by (D835_RS0115025 or D835_RS0115005) or (D835_RS0114995 or D835_RS0115035) or (D835_RS0115020 or D835_RS0115000) or D835_RS0105455 or (D835_RS0115010 or D835_RS0100590 or D835_RS0115015).